# Biosynthesis of cofactors - Candidatus Moranella endobia PCIT
KEGG pathway men01240
Organism: Candidatus Moranella endobia PCIT (Prokaryotes > Bacteria > Enterobacteria > Moranella)
The steps and any description are KEGG's general ones. This genome's genes are matched to them by orthology.
Only part of this genome's gene assignments is listed here.
Class: Pathway map

## Lipoic acid biosynthesis, plants and bacteria, octanoyl-ACP => dihydrolipoyl-E2/H (module M00881, complete in this genome)
1) Octanoyl-[acp] => [Lipoyl-carrier protein E2]-N6-octanoyl-L-lysine. Octanoyl-[acp] + Lipoyl-carrier protein E2 <=> [Lipoyl-carrier protein E2]-N6-octanoyl-L-lysine + Acyl-carrier protein (R12427, EC 2.3.1.181). Catalysed by lipoyl(octanoyl) transferase: lipB (MEPCIT_140).
2) [Lipoyl-carrier protein E2]-N6-octanoyl-L-lysine => Enzyme N6-(dihydrolipoyl)lysine. [Lipoyl-carrier protein E2]-N6-octanoyl-L-lysine + [Fe-S] cluster scaffold protein carrying a [4Fe-4S]2+ cluster + 2 S-Adenosyl-L-methionine + 2 Reduced [2Fe-2S] ferredoxin + 8 H+ <=> Enzyme N6-(dihydrolipoyl)lysine + [Fe-S] cluster scaffold protein + 2 Hydrogen sulfide + 4 Fe2+ + 2 L-Methionine + 2 5'-Deoxyadenosine + 2 Oxidized [2Fe-2S] ferredoxin (R12423, EC 2.8.1.8). Catalysed by lipoyl synthase: lipA (MEPCIT_141).
3) From the substrate of step 1: Octanoyl-[acp] => [Glycine cleavage system H]-N6-octanoyl-L-lysine. Octanoyl-[acp] + Glycine cleavage system H <=> [Glycine cleavage system H]-N6-octanoyl-L-lysine + Acyl-carrier protein (R12428, EC 2.3.1.181). Catalysed by lipoyl(octanoyl) transferase: lipB.
4) [Glycine cleavage system H]-N6-octanoyl-L-lysine => Dihydrolipoylprotein. [Glycine cleavage system H]-N6-octanoyl-L-lysine + [Fe-S] cluster scaffold protein carrying a [4Fe-4S]2+ cluster + 2 S-Adenosyl-L-methionine + 2 Reduced [2Fe-2S] ferredoxin + 8 H+ <=> Dihydrolipoylprotein + [Fe-S] cluster scaffold protein + 2 Hydrogen sulfide + 4 Fe2+ + 2 L-Methionine + 2 5'-Deoxyadenosine + 2 Oxidized [2Fe-2S] ferredoxin (R12424, EC 2.8.1.8). Catalysed by lipoyl synthase: lipA.

## Pimeloyl-ACP biosynthesis, BioC-BioH pathway, malonyl-ACP => pimeloyl-ACP (module M00572, partly present)
1) Malonyl-[acyl-carrier protein] => Malonyl-[acp] methyl ester. Reaction R09543.
2) Malonyl-[acp] methyl ester => 3-Ketoglutaryl-[acp] methyl ester. Malonyl-[acp] methyl ester + Malonyl-[acyl-carrier protein] <=> 3-Ketoglutaryl-[acp] methyl ester + CO2 + Acyl-carrier protein (R10115, EC 2.3.1.41). Catalysed by 3-oxoacyl-[acyl-carrier-protein] synthase I: fabF (MEPCIT_325).
3) 3-Ketoglutaryl-[acp] methyl ester => 3-Hydroxyglutaryl-[acp] methyl ester. 3-Ketoglutaryl-[acp] methyl ester + NADPH + H+ <=> 3-Hydroxyglutaryl-[acp] methyl ester + NADP+ (R10116, EC 1.1.1.100). Catalysed by 3-oxoacyl-[acyl-carrier protein] reductase: fabG (MEPCIT_151).
4) 3-Hydroxyglutaryl-[acp] methyl ester => Enoylglutaryl-[acp] methyl ester. Reaction R10117.
5) Enoylglutaryl-[acp] methyl ester => Glutaryl-[acp] methyl ester. Enoylglutaryl-[acp] methyl ester + NADPH + H+ <=> Glutaryl-[acp] methyl ester + NADP+ (R10118, EC 1.3.1.10). Catalysed by enoyl-[acyl-carrier protein] reductase I: MEPCIT_037.
6) Glutaryl-[acp] methyl ester => 3-Ketopimeloyl-[acp] methyl ester. Glutaryl-[acp] methyl ester + Malonyl-[acyl-carrier protein] <=> 3-Ketopimeloyl-[acp] methyl ester + CO2 + Acyl-carrier protein (R10119, EC 2.3.1.41). Catalysed by 3-oxoacyl-[acyl-carrier-protein] synthase I: fabF.
7) 3-Ketopimeloyl-[acp] methyl ester => 3-Hydroxypimeloyl-[acp] methyl ester. 3-Ketopimeloyl-[acp] methyl ester + NADPH + H+ <=> 3-Hydroxypimeloyl-[acp] methyl ester + NADP+ (R10120, EC 1.1.1.100). Catalysed by 3-oxoacyl-[acyl-carrier protein] reductase: fabG.
8) 3-Hydroxypimeloyl-[acp] methyl ester => Enoylpimeloyl-[acp] methyl ester. Reaction R10121.
9) Enoylpimeloyl-[acp] methyl ester => Pimeloyl-[acyl-carrier protein] methyl ester. Enoylpimeloyl-[acp] methyl ester + NADPH + H+ <=> Pimeloyl-[acyl-carrier protein] methyl ester + NADP+ (R10122, EC 1.3.1.10). Catalysed by enoyl-[acyl-carrier protein] reductase I: MEPCIT_037.
10) Pimeloyl-[acyl-carrier protein] methyl ester => Pimeloyl-[acyl-carrier protein]. Reaction R09725.

## Siroheme biosynthesis, glutamyl-tRNA => siroheme (module M00846, partly present)
1) L-Glutamyl-tRNA(Glu) => (S)-4-Amino-5-oxopentanoate. Reaction R04109.
2) (S)-4-Amino-5-oxopentanoate => 5-Aminolevulinate. Reaction R02272.
3) 5-Aminolevulinate => Porphobilinogen. Reaction R00036.
4) Porphobilinogen => Hydroxymethylbilane. 4 Porphobilinogen + H2O <=> Hydroxymethylbilane + 4 Ammonia (R00084, EC 2.5.1.61). Catalysed by hydroxymethylbilane synthase: hemC (MEPCIT_027).
5) Hydroxymethylbilane => Uroporphyrinogen III. Hydroxymethylbilane <=> Uroporphyrinogen III + H2O (R03165, EC 4.2.1.75). Catalysed by uroporphyrinogen-III synthase: hemD (MEPCIT_026).
6) Uroporphyrinogen III => Precorrin 2. 2 S-Adenosyl-L-methionine + Uroporphyrinogen III <=> 2 S-Adenosyl-L-homocysteine + Precorrin 2 (R03194, EC 2.1.1.107). Catalysed by uroporphyrin-III C-methyltransferase / precorrin-2 dehydrogenase / sirohydrochlorin ferrochelatase: MEPCIT_198.
7) Precorrin 2 => Sirohydrochlorin. Precorrin 2 + NAD+ <=> Sirohydrochlorin + NADH + H+ (R03947, EC 1.3.1.76). Catalysed by uroporphyrin-III C-methyltransferase / precorrin-2 dehydrogenase / sirohydrochlorin ferrochelatase: MEPCIT_198.
8) Sirohydrochlorin => Siroheme. Siroheme + 2 H+ <=> Fe2+ + Sirohydrochlorin (R02864, EC 4.99.1.4). Catalysed by uroporphyrin-III C-methyltransferase / precorrin-2 dehydrogenase / sirohydrochlorin ferrochelatase: MEPCIT_198.

## Pyridoxal phosphate biosynthesis, erythrose-4P => pyridoxal-P (module M00124, partly present)
1) D-Erythrose 4-phosphate <=> 4-Phospho-D-erythronate. Reaction R01825.
2) 4-Phospho-D-erythronate <=> 2-Oxo-3-hydroxy-4-phosphobutanoate. Reaction R04210.
3) 2-Oxo-3-hydroxy-4-phosphobutanoate <=> O-Phospho-4-hydroxy-L-threonine. O-Phospho-4-hydroxy-L-threonine + 2-Oxoglutarate <=> 2-Oxo-3-hydroxy-4-phosphobutanoate + L-Glutamate (R05085, EC 2.6.1.52). Catalysed by phosphoserine aminotransferase: serC (MEPCIT_177).
4) O-Phospho-4-hydroxy-L-threonine => 2-Amino-3-oxo-4-phosphonooxybutyrate. O-Phospho-4-hydroxy-L-threonine + NAD+ <=> 2-Amino-3-oxo-4-phosphonooxybutyrate + NADH + H+ (R05681, EC 1.1.1.262). Catalysed by 4-hydroxythreonine-4-phosphate dehydrogenase: pdxA (MEPCIT_053).
5) 2-Amino-3-oxo-4-phosphonooxybutyrate => 3-Amino-2-oxopropyl phosphate. 2-Amino-3-oxo-4-phosphonooxybutyrate <=> 3-Amino-2-oxopropyl phosphate + CO2 (R07406, EC 1.1.1.262). Catalysed by 4-hydroxythreonine-4-phosphate dehydrogenase: pdxA.
6) 3-Amino-2-oxopropyl phosphate => Pyridoxine phosphate. 3-Amino-2-oxopropyl phosphate + 1-Deoxy-D-xylulose 5-phosphate <=> Pyridoxine phosphate + Orthophosphate + 2 H2O (R05838, EC 2.6.99.2). Catalysed by pyridoxine 5-phosphate synthase: pdxJ (MEPCIT_262).
7) Pyridoxine phosphate => Pyridoxal phosphate. Reaction R00278.

## Further reactions
- L-Glutamate => L-Glutamyl-tRNA(Glu). tRNA(Glu) + L-Glutamate + ATP <=> L-Glutamyl-tRNA(Glu) + Diphosphate + AMP (R05578, EC 6.1.1.17). Catalysed by glutamyl-tRNA synthetase: gltX (MEPCIT_340).
- 5-Amino-6-(1-D-ribitylamino)uracil + L-3,4-Dihydroxybutan-2-one 4-phosphate => 6,7-Dimethyl-8-(D-ribityl)lumazine. 5-Amino-6-(1-D-ribitylamino)uracil + L-3,4-Dihydroxybutan-2-one 4-phosphate <=> 6,7-Dimethyl-8-(D-ribityl)lumazine + 2 H2O + Orthophosphate (R04457, EC 2.5.1.78). Catalysed by 6,7-dimethyl-8-ribityllumazine synthase: ribC (MEPCIT_145).
- 6,7-Dimethyl-8-(D-ribityl)lumazine => Riboflavin. 2 6,7-Dimethyl-8-(D-ribityl)lumazine <=> Riboflavin + 5-Amino-6-(1-D-ribitylamino)uracil (R00066, EC 2.5.1.9). Catalysed by riboflavin synthase: ribE (MEPCIT_108).
- 4-Amino-5-hydroxymethyl-2-methylpyrimidine diphosphate + 2-(2-Carboxy-4-methylthiazol-5-yl)ethyl phosphate => Thiamin monophosphate. 4-Amino-5-hydroxymethyl-2-methylpyrimidine diphosphate + 2-(2-Carboxy-4-methylthiazol-5-yl)ethyl phosphate <=> Thiamin monophosphate + Diphosphate + CO2 (R10712, EC 2.5.1.3). Catalysed by thiamine-phosphate pyrophosphorylase: thiE (MEPCIT_429).
- 3-Methyl-2-oxobutanoic acid => 2-Dehydropantoate. 5,10-Methylenetetrahydrofolate + 3-Methyl-2-oxobutanoic acid + H2O <=> Tetrahydrofolate + 2-Dehydropantoate (R01226, EC 2.1.2.11). Catalysed by 3-methyl-2-oxobutanoate hydroxymethyltransferase: panB (MEPCIT_353).
- L-Glutamine => Carbamoyl phosphate. 2 ATP + L-Glutamine + HCO3- + H2O <=> 2 ADP + Orthophosphate + L-Glutamate + Carbamoyl phosphate (R00575, EC 6.3.5.5). Catalysed by carbamoyl-phosphate synthase large subunit: carB (MEPCIT_078); carbamoyl-phosphate synthase small subunit: carA (MEPCIT_079).
- (R)-Pantoate + beta-Alanine => Pantothenate. ATP + (R)-Pantoate + beta-Alanine <=> AMP + Diphosphate + Pantothenate (R02473, EC 6.3.2.1). Catalysed by pantoate--beta-alanine ligase: panC (MEPCIT_352).
- AMP => ADP. ATP + AMP <=> 2 ADP (R00127, EC 2.7.4.3). Catalysed by adenylate kinase: adk (MEPCIT_061).
- 4-Methyl-5-(2-phosphooxyethyl)thiazole + 4-Amino-5-hydroxymethyl-2-methylpyrimidine diphosphate => Thiamin monophosphate. 4-Amino-5-hydroxymethyl-2-methylpyrimidine diphosphate + 4-Methyl-5-(2-phosphooxyethyl)thiazole <=> Diphosphate + Thiamin monophosphate (R03223, EC 2.5.1.3). Catalysed by thiamine-phosphate pyrophosphorylase: thiE.
- Enzyme N6-(dihydrolipoyl)lysine <=> Enzyme N6-(lipoyl)lysine. Enzyme N6-(dihydrolipoyl)lysine + NAD+ <=> Enzyme N6-(lipoyl)lysine + NADH + H+ (R07618, EC 1.8.1.4). Catalysed by dihydrolipoyl dehydrogenase: MEPCIT_196.
- L-Cysteine => [Enzyme]-S-sulfanylcysteine. [Enzyme]-cysteine + L-Cysteine <=> [Enzyme]-S-sulfanylcysteine + L-Alanine (R07460, EC 2.8.1.7). Catalysed by cysteine desulfurase: iscS (MEPCIT_256).

## Modules complete in this genome
- Lipoic acid biosynthesis, plants and bacteria, octanoyl-ACP => dihydrolipoyl-E2/H (M00881)
